One subsystem of ecKmarx (ecModels, model), a genome-scale metabolic model of an organism that the file does not name: 23 reactions and 26 genes.

reaction | equation | compartment | EC | gene rule | PMID
L-Cysteine:tRNA(Cys) ligase (AMP-forming) | ATP + L-cysteine + tRNA(Cys), cytoplasmic => AMP + Cys-tRNA(Cys) + diphosphate | cytoplasm | 6.1.1.16 | KLMA_10137 | -
L-Cysteine:tRNA(Cys) ligase (AMP-forming) | ATP + L-cysteine + tRNA(Cys), mitochondrial => AMP + Cys-tRNA(Cys) + diphosphate | mitochondrion | 6.1.1.16 | KLMA_10137 | -
L-Histidine:tRNA(His) ligase (AMP-forming) | ATP + L-histidine + tRNA(His), cytoplasmic => AMP + diphosphate + His-tRNA(His) | cytoplasm | 6.1.1.21 | HARS | -
L-Histidine:tRNA(His) ligase (AMP-forming) | ATP + L-histidine + tRNA(His), mitochondrial => AMP + diphosphate + His-tRNA(His) | mitochondrion | 6.1.1.21 | HARS | -
L-Asparagine:tRNA(Asn) ligase (AMP-forming) | ATP + L-asparagine + tRNA(Asn), cytoplasmic => AMP + Asn-tRNA(Asn) + diphosphate | cytoplasm | 6.1.1.22 | DED81 or SLM5 | -
L-Glutamine:tRNA(Gln) ligase (AMP-forming) | ATP + L-glutamine + tRNA(Gln), cytoplasmic => AMP + diphosphate + Gln-tRNA(Gln) + H+ | cytoplasm | 6.1.1.18 | GLN4 | -
glycine:tRNA(Gly) ligase (AMP-forming) | ATP + L-glycine + tRNA(Gly), cytoplasmic => AMP + diphosphate + Gly-tRNA(Gly) + H+ | cytoplasm | 6.1.1.14 | GRS1 | -
L-Methionine:tRNAMet ligase (AMP-forming) | ATP + L-methionine + tRNA(Met), cytoplasmic => AMP + diphosphate + Met-tRNA(Met) | cytoplasm | 6.1.1.10 | MES1 or MSM1 | -
L-Phenylalanine:tRNA(Ala) ligase (AMP-forming) | ATP + L-phenylalanine + tRNA(Phe), cytoplasmic => AMP + diphosphate + Phe-tRNA(Phe) | cytoplasm | 6.1.1.20 | FRS1 or FRS2 or pheS | -
L-proline:tRNA(Pro) ligase (AMP-forming) | ATP + L-proline + tRNA(Pro), cytoplasmic => AMP + diphosphate + H+ + Pro-tRNA(Pro) | cytoplasm | 6.1.1.15 | AIM10 or KLMA_10435 | -
L-Serine:tRNA(Ser) ligase (AMP-forming) | ATP + L-serine + tRNA(Ser), cytoplasmic => AMP + diphosphate + H+ + Ser-tRNA(Ser) | cytoplasm | 6.1.1.11 | DIA4 or SES1 | -
L-Threonine:tRNA(Thr) ligase (AMP-forming) | ATP + L-threonine + tRNA(Thr), cytoplasmic => AMP + diphosphate + Thr-tRNA(Thr) | cytoplasm | 6.1.1.3 | MST1 or THS1 | -
L-Aspartate:tRNA(Asp) ligase (AMP-forming) | ATP + L-aspartate + tRNA(Asp), cytoplasmic => AMP + Asp-tRNA(Asp) + diphosphate | cytoplasm | 6.1.1.12, 6.1.1.23 | DPS1 or MSD1 | -
L-Tyrosine:tRNA(Tyr) ligase (AMP-forming) (arm) | ATP + L-tyrosine + tRNA(Tyr), cytoplasmic => pmet_r_1101 | cytoplasm | - | MSY1 or TYS1 | -
L-Tyrosine:tRNA(Tyr) ligase (AMP-forming) (No1) | pmet_r_1101 + 6.0386e-05 prot_W0T8L0 => AMP + diphosphate + Tyr-tRNA(Tyr) | cytoplasm | - | MSY1 | -
L-Tyrosine:tRNA(Tyr) ligase (AMP-forming) (No2) | pmet_r_1101 + 6.0386e-05 prot_W0T9M1 => AMP + diphosphate + Tyr-tRNA(Tyr) | cytoplasm | - | TYS1 | -
L-Alanine:tRNA(Ala) ligase (AMP-forming) (No1) | ATP + L-alanine + tRNA(Ala), cytoplasmic + 2.3148e-06 prot_W0TCJ3 => Ala-tRNA(Ala) + AMP + diphosphate + H+ | cytoplasm | - | ALA1 | -
L-Lysine:tRNALys ligase (AMP-forming) (arm) | ATP + L-lysine + tRNA(Lys), cytoplasmic => pmet_r_1106 | cytoplasm | - | KRS1 or MSK1 | -
L-Lysine:tRNALys ligase (AMP-forming) (No1) | pmet_r_1106 + 6.0783e-06 prot_W0TBE8 => AMP + diphosphate + Lys-tRNA(Lys) | cytoplasm | - | KRS1 | -
L-Lysine:tRNALys ligase (AMP-forming) (No2) | pmet_r_1106 + 6.0783e-06 prot_W0TFK4 => AMP + diphosphate + Lys-tRNA(Lys) | cytoplasm | - | MSK1 | -
Glu-tRNA(Gln):L-glutamine amido-ligase(ADP-forming) (arm) | ATP + H2O + L-glutamine + L-glutamyl-tRNA(Gln) => pmet_r_1112 | cytoplasm | - | HER2 or PET112 | -
Glu-tRNA(Gln):L-glutamine amido-ligase(ADP-forming) (No1) | pmet_r_1112 + 4.5537e-05 prot_W0T3Y2 => ADP + Gln-tRNA(Gln) + 2 H+ + L-glutamate + phosphate | cytoplasm | - | HER2 | -
Glu-tRNA(Gln):L-glutamine amido-ligase(ADP-forming) (No2) | pmet_r_1112 + 4.3403e-05 prot_W0TIM9 => ADP + Gln-tRNA(Gln) + 2 H+ + L-glutamate + phosphate | cytoplasm | - | PET112 | -

Subsystem: Aminoacyl-tRNA biosynthesis